Tryptophan metabolism in Escherichia coli DEC7D
Subsystem of AGORA2 Escherichia coli DEC7D, a genome-scale metabolic model of Escherichia coli DEC7D, version 2.01. It holds 18 reactions and 28 genes.

- 5-hydroxy-L-tryptophan + H+ → CO2 + Serotonin in the cytosol. 5-Hydroxy-L-Tryptophan Decarboxy-Lyase (EC 4.1.1.28), encoded by WP_001005580.1 or BC04_RS02550. MetaNetX MNXR95078.
- 5-hydroxykynurenine + H+ → 5-Hydroxykynurenamine + CO2 in the cytosol. 5-Hydroxykynurenamine Decarboxy-Lyase (EC 4.1.1.28), encoded by WP_001005580.1 or BC04_RS02550. MetaNetX MNXR279.
- 2 Acetyl-CoA ⇌ Acetoacetyl-CoA + CoA in the cytosol. Acetyl Coenzyme A C-Acetyltransferase (EC 2.3.1.9), encoded by (BC04_RS11630 or WP_000531954.1 or WP_000438729.1 or BC04_RS12180 or BC04_RS03140) or (BC04_RS12180 or BC04_RS11630 or BC04_RS09205 or WP_000656029.1 or WP_000786527.1 or BC04_RS03140). Rhea 21039; KEGG R00238; MetaNetX MNXR95194.
- chorismate + L-glutamine → anthranilate + L-glutamate + H+ + Pyruvate in the cytosol. anthranilate synthase (EC 4.1.3.27), encoded by 868168.3.1528_2_5.peg or 868168.3.1529_1.peg. MetaNetX MNXR32743.
- anthranilate + 5-Phospho-alpha-D-ribose 1-diphosphate → Diphosphate + N-(5-Phospho-D-ribosyl)anthranilate in the cytosol. anthranilate phosphoribosyltransferase (EC 2.4.2.18), encoded by 868168.3.1528_2_5.peg. MetaNetX MNXR68365.
- N-(5-Phospho-D-ribosyl)anthranilate ⇌ 1-(2-Carboxyphenylamino)-1-deoxy-D-ribulose 5-phosphate in the cytosol. phosphoribosylanthranilate isomerase (EC 5.3.1.24), encoded by 868168.3.1527_9_6.peg. MetaNetX MNXR4422.
- 1-(2-Carboxyphenylamino)-1-deoxy-D-ribulose 5-phosphate + H+ → C-(3-Indolyl)-glycerol 3-phosphate + CO2 + H2O in the cytosol. indole-3-glycerol-phosphate synthase (EC 4.1.1.48), encoded by 868168.3.1527_9_6.peg. MetaNetX MNXR3091.
- C-(3-Indolyl)-glycerol 3-phosphate + L-serine → Glyceraldehyde 3-phosphate + H2O + L-tryptophan in the cytosol. tryptophan synthase (indoleglycerol phosphate) (EC 4.2.1.20), encoded by 868168.3.1525_10.peg or 868168.3.1526_11.peg. MetaNetX MNXR7565.
- C-(3-Indolyl)-glycerol 3-phosphate ⇌ Glyceraldehyde 3-phosphate + Indole in the cytosol. (1S,2R)-1-C-(indol-3-yl)glycerol 3-phosphate (EC 4.2.1.20), encoded by (BC04_RS17215 and BC04_RS17210) or BC04_RS21495. MetaNetX MNXR9546.
- Indole + L-serine → H2O + L-tryptophan in the cytosol. tryptophan synthase (indole) (EC 4.2.1.122, 4.2.1.20), encoded by (BC04_RS17210 and BC04_RS17215) or BC04_RS21495.
- H+ + L-tryptophan → CO2 + Tryptamine in the cytosol. L-Tryptophan Decarboxy-Lyase (EC 4.1.1.28), encoded by BC04_RS02550 or WP_001005580.1. Rhea 30342; KEGG R00685; MetaNetX MNXR101250.
- O2 + L-tryptophan → CO2 + H2O + Indole-3-acetamide in the cytosol. Tryptophan 2-monooxygenase (EC 1.13.12.3), no gene assigned. MetaNetX MNXR7538.
- H2O + L-tryptophan → Indole + Ammonium + Pyruvate in the cytosol. Tryptophanase (L-tryptophan) irreversible, no gene assigned.
- chorismate + Ammonium → anthranilate + H2O + H+ + Pyruvate in the cytosol. anthranilate synthase 2 (EC 4.1.3.27), encoded by (BC04_RS17195 and BC04_RS17200) or (BC04_RS21665 or WP_000052202.1). MetaNetX MNXR81688.
- 5-(beta-Formylethyl)-4,6-dihydroxypicolinate + H2O + NADP+ ⇌ 5-(beta-Carboxyethyl)-4,6-dihydroxypicolinate + 2 H+ + NADPH in the cytosol. 5-(2-Formylethyl)-4,6-dihydroxypicolinate: NADP+ Oxidoreductase, encoded by BC04_RS05525 or WP_000799956.1 or WP_001289162.1.
- 5-(beta-Formylethyl)-4,6-dihydroxypicolinate + H2O + NAD+ ⇌ 5-(beta-Carboxyethyl)-4,6-dihydroxypicolinate + 2 H+ + NADH in the cytosol. 5-(2-Formylethyl)-4,6-dihydroxypicolinate: NAD+ Oxidoreductase, encoded by BC04_RS05525 or WP_000799956.1 or WP_001289162.1.
- 2 3-hydroxyanthranilate + 4 O2 → Cinnavalininate + 2 Hydrogen peroxide + 4 H+ + 2 superoxide in the cytosol. Catalase (EC 1.11.1.6), encoded by BC04_RS14910 or BC04_RS02615. KEGG R02670.
- cis,cis-2-amino-3-(3-oxoprop-1-enyl)but-2-enedioate + H+ → 2-aminomuconate 6-semialdehyde(1-) + CO2 in the cytosol. Picolinic Acid Decarboxylase (EC 4.1.1.45), encoded by WP_001265681.1. Rhea 16560; KEGG R04323; MetaNetX MNXR102410.